One subsystem of AGORA2 Streptococcus agalactiae GB00965, a genome-scale metabolic model of Streptococcus agalactiae GB00965, version 2.01: 12 reactions and 6 genes.

- proton + 2 Pyruvate -> (S)-2-Acetolactate + Carbon dioxide in the cytosol. acetolactate synthase (EC 2.2.1.6), encoded by WP_000140346.1.
- proton + Pyruvate + Thiamine diphosphate -> Carbon dioxide + Hydroxy ethyl Thiamin diphosphate in the cytosol. pyruvatethiamin diphosphate acetaldehydetransferase (EC 2.2.1.6), encoded by SAG0373_RS0100520 or WP_000140346.1.
- 3-hydroxy-2-methylpropanoate + Nicotinamide adenine dinucleotide -> 2-methyl-3-oxopropanoate + proton + Nicotinamide adenine dinucleotide - reduced in the cytosol. 3 hydroxyisobutyrate dehydrogenase (EC 1.1.1.31), encoded by SAG0373_RS0109465.
- 2-Oxoglutarate + L-isoleucine <-> 3-methyl-2-oxopentanoate + L-glutamate in the cytosol. Isoleucine Transaminase (EC 2.6.1.42), encoded by 1154964.3.1384_18.peg.
- 3-methyl-2-oxopentanoate + Coenzyme A + Nicotinamide adenine dinucleotide -> 2-methylbutanoyl-CoA(4-) + Carbon dioxide + Nicotinamide adenine dinucleotide - reduced in the cytosol. 2-oxoisovalerate dehydrogenase (acylating; 3-methyl-2-oxopentanoate) (EC 1.2.1.25), no gene assigned.
- 2-Oxoglutarate + L-leucine <-> 4-methyl-2-oxopentanoate + L-glutamate in the cytosol. Leucine Transaminase (EC 2.6.1.42, 2.6.1.6, 2.6.1.67), encoded by 1154964.3.1384_18.peg.
- 4-methyl-2-oxopentanoate + Coenzyme A + Nicotinamide adenine dinucleotide <-> Carbon dioxide + Isovaleryl-CoA + Nicotinamide adenine dinucleotide - reduced in the cytosol. 2-oxoisovalerate dehydrogenase (acylating; 4-methyl-2-oxopentaoate) (EC 1.2.1.25), no gene assigned.
- 2-Oxoglutarate + L-valine <-> 3-methyl-2-oxobutanoate + L-glutamate in the cytosol. Valine Transaminase (EC 2.6.1.42, 2.6.1.6), encoded by 1154964.3.1384_18.peg.
- (S)-2-Aceto-2-hydroxybutanoate + proton + Nicotinamide adenine dinucleotide phosphate - reduced <-> (R)-2,3-Dihydroxy-3-methylpentanoate + Nicotinamide adenine dinucleotide phosphate in the cytosol. ketol-acid reductoisomerase (2-Acetolactate) (EC 1.1.1.86), no gene assigned.
- (R)-2,3-Dihydroxy-3-methylpentanoate -> 3-methyl-2-oxopentanoate + Water in the cytosol. Dihydroxy-acid dehydratase (2,3-dihydroxy-3-methylpentanoate) (EC 4.2.1.9), no gene assigned.
- 2-methylacetoacetyl-CoA(4-) + Coenzyme A -> Acetyl-CoA + Propanoyl-CoA in the cytosol. 2-Methylacetyl-CoA thiolase (EC 2.3.1.16), encoded by SAG0373_RS0110160.
- L-erythro-3-Methylmalyl-CoA <-> Water + proton + Mesaconyl-CoA in the cytosol. (2R,3S)-2-methylmalyl-CoA hydro-lyase (2-methylfumaryl-CoA-forming), encoded by WP_000667365.1.

Subsystem: Valine, leucine, and isoleucine metabolism